A KEGG organism pathway
Organism: Streptomyces lydicus 103 (Prokaryotes > Bacteria > Actinomycetota > Streptomyces)
Derived from the reference map by orthology, which does not show that the pathway is active here.
Only part of this genome's gene assignments is listed here. (part 1 of 2)

## Reaction sequence 1
1. beta-D-Glucose 6-phosphate <=> D-Glucono-1,5-lactone 6-phosphate. beta-D-Glucose 6-phosphate + NADP+ <=> D-Glucono-1,5-lactone 6-phosphate + NADPH + H+ (R02736, EC 1.1.1.363, 1.1.1.49). Catalysed by glucose-6-phosphate 1-dehydrogenase: SL103_09595. Alternatively: beta-D-Glucose 6-phosphate + NAD+ <=> D-Glucono-1,5-lactone 6-phosphate + NADH + H+ (R10907, EC 1.1.1.363). Catalysed by glucose-6-phosphate 1-dehydrogenase: SL103_09595.
2. D-Glucono-1,5-lactone 6-phosphate <=> 6-Phospho-D-gluconate. D-Glucono-1,5-lactone 6-phosphate + H2O <=> 6-Phospho-D-gluconate (R02035, EC 3.1.1.31). Catalysed by 6-phosphogluconolactonase: SL103_09585; 6-phosphogluconolactonase: SL103_23310.
3. 6-Phospho-D-gluconate <=> D-Ribulose 5-phosphate. 6-Phospho-D-gluconate + NADP+ <=> D-Ribulose 5-phosphate + CO2 + NADPH + H+ (R01528, EC 1.1.1.44). Catalysed by 6-phosphogluconate dehydrogenase: SL103_00015, SL103_16130. Alternatively: 6-Phospho-D-gluconate + NAD+ <=> D-Ribulose 5-phosphate + CO2 + NADH + H+ (R10221, EC 1.1.1.343). Catalysed by 6-phosphogluconate dehydrogenase: SL103_00015, SL103_16130.
4. D-Ribulose 5-phosphate <=> D-Xylulose 5-phosphate (R01529, EC 5.1.3.1). Catalysed by ribulose-phosphate 3-epimerase: SL103_12215.
5. From the product of step 3: D-Ribulose 5-phosphate <=> D-Ribose 5-phosphate. D-Ribose 5-phosphate <=> D-Ribulose 5-phosphate (R01056, EC 5.3.1.6). Catalysed by ribose 5-phosphate isomerase B: SL103_05945.
6. D-Ribose 5-phosphate + D-Xylulose 5-phosphate <=> Sedoheptulose 7-phosphate + D-Glyceraldehyde 3-phosphate. Sedoheptulose 7-phosphate + D-Glyceraldehyde 3-phosphate <=> D-Ribose 5-phosphate + D-Xylulose 5-phosphate (R01641, EC 2.2.1.1). Catalysed by transketolase: SL103_03085, SL103_03090, SL103_09605, SL103_23485.
7. Sedoheptulose 7-phosphate + D-Glyceraldehyde 3-phosphate <=> D-Erythrose 4-phosphate + D-Fructose 6-phosphate (R08575, EC 2.2.1.2). Catalysed by transaldolase: SL103_09600.
8. D-Erythrose 4-phosphate + D-Xylulose 5-phosphate <=> D-Fructose 6-phosphate + D-Glyceraldehyde 3-phosphate. D-Fructose 6-phosphate + D-Glyceraldehyde 3-phosphate <=> D-Erythrose 4-phosphate + D-Xylulose 5-phosphate (R01067, EC 2.2.1.1). Catalysed by transketolase: SL103_03085, SL103_03090, SL103_09605, SL103_23485.
9. D-Fructose 6-phosphate <=> alpha-D-Glucose 6-phosphate. alpha-D-Glucose 6-phosphate <=> D-Fructose 6-phosphate (R13199, EC 5.3.1.9). Catalysed by glucose-6-phosphate isomerase: SL103_09580.
10. alpha-D-Glucose 6-phosphate <=> beta-D-Glucose 6-phosphate (R02739, EC 5.3.1.9). Catalysed by glucose-6-phosphate isomerase: SL103_09580.

## Reaction sequence 2
1. L-Aspartate <=> 4-Phospho-L-aspartate. ATP + L-Aspartate <=> ADP + 4-Phospho-L-aspartate (R00480, EC 2.7.2.4). Catalysed by aspartate kinase: SL103_34055.
2. 4-Phospho-L-aspartate <=> L-Aspartate 4-semialdehyde. L-Aspartate 4-semialdehyde + Orthophosphate + NADP+ <=> 4-Phospho-L-aspartate + NADPH + H+ (R02291, EC 1.2.1.11). Catalysed by aspartate-semialdehyde dehydrogenase: SL103_05895, SL103_34050.
3. L-Aspartate 4-semialdehyde <=> L-2,4-Diaminobutanoate. L-Glutamate + L-Aspartate 4-semialdehyde <=> 2-Oxoglutarate + L-2,4-Diaminobutanoate (R06977, EC 2.6.1.76). Catalysed by diaminobutyrate-2-oxoglutarate transaminase: SL103_09840, SL103_27145.
4. L-2,4-Diaminobutanoate <=> N(gamma)-Acetyldiaminobutyrate. L-2,4-Diaminobutanoate + Acetyl-CoA <=> N(gamma)-Acetyldiaminobutyrate + CoA (R06978, EC 2.3.1.178). Catalysed by L-2,4-diaminobutyric acid acetyltransferase: SL103_09845.
5. N(gamma)-Acetyldiaminobutyrate <=> Ectoine. N(gamma)-Acetyldiaminobutyrate <=> H2O + Ectoine (R06979, EC 4.2.1.108). Catalysed by L-ectoine synthase: ectC (SL103_09835).

## Reaction sequence 3
1. Sulfate <=> Adenylyl sulfate. ATP + Sulfate <=> Diphosphate + Adenylyl sulfate (R00529, EC 2.7.7.4). Catalysed by sulfate adenylyltransferase subunit 1: SL103_25790; sulfate adenylyltransferase subunit 2: SL103_25785.
2. Adenylyl sulfate <=> 3'-Phosphoadenylyl sulfate. ATP + Adenylyl sulfate <=> ADP + 3'-Phosphoadenylyl sulfate (R00509, EC 2.7.1.25). Catalysed by adenylylsulfate kinase: SL103_25780.
3. 3'-Phosphoadenylyl sulfate <=> Sulfite. Thioredoxin + 3'-Phosphoadenylyl sulfate <=> Thioredoxin disulfide + Sulfite + Adenosine 3',5'-bisphosphate (R02021, EC 1.8.4.8). Catalysed by phosphoadenosine phosphosulfate reductase: SL103_25775.
4. Sulfite <=> Hydrogen sulfide. Hydrogen sulfide + 3 NADP+ + 3 H2O <=> Sulfite + 3 NADPH + 3 H+ (R00858, EC 1.8.1.2). Catalysed by sulfite reductase (NADPH) flavoprotein alpha-component: SL103_13305. Alternatively: Hydrogen sulfide + 6 Oxidized ferredoxin + 3 H2O <=> Sulfite + 6 Reduced ferredoxin + 6 H+ (R00859, EC 1.8.7.1). Catalysed by sulfite reductase (ferredoxin): SL103_25765.

## Reaction sequence 4
1. Acetyl-CoA <=> Acetyl phosphate. Acetyl-CoA + Orthophosphate <=> CoA + Acetyl phosphate (R00230, EC 2.3.1.8). Catalysed by phosphate acetyltransferase: SL103_28810.
2. Acetyl phosphate <=> Acetate. ATP + Acetate <=> ADP + Acetyl phosphate (R00315, EC 2.7.2.1). Catalysed by acetate kinase: SL103_28815.

## Reaction sequence 5
1. Phosphoenolpyruvate + CO2 <=> Oxaloacetate. Orthophosphate + Oxaloacetate <=> H2O + Phosphoenolpyruvate + CO2 (R00345, EC 4.1.1.31). Catalysed by phosphoenolpyruvate carboxylase: SL103_03650.
2. Oxaloacetate <=> (S)-Malate. (S)-Malate + NAD+ <=> Oxaloacetate + NADH + H+ (R00342, EC 1.1.1.37). Catalysed by malate dehydrogenase: SL103_31600.

## Reaction sequence 6 (genes listed for only part of it)
1. Acetyl-CoA <=> Pyruvate. 2 Reduced ferredoxin + Acetyl-CoA + CO2 + 2 H+ <=> 2 Oxidized ferredoxin + Pyruvate + CoA (R01196, EC 1.2.7.11). Catalysed by 2-oxoglutarate/2-oxoacid ferredoxin oxidoreductase subunit alpha: SL103_01975; 2-oxoglutarate/2-oxoacid ferredoxin oxidoreductase subunit beta: SL103_01970.
2. Pyruvate <=> Phosphoenolpyruvate. ATP + Pyruvate + Orthophosphate <=> AMP + Phosphoenolpyruvate + Diphosphate (R00206, EC 2.7.9.1). Catalysed by pyruvate, orthophosphate dikinase: SL103_06560.
3. Phosphoenolpyruvate <=> Oxaloacetate. Reaction R00345 (SL103_03650), as in step 1 of reaction sequence 5.
4. Oxaloacetate <=> (S)-Malate. Reaction R00342 (SL103_31600), as in step 2 of reaction sequence 5.
5. (S)-Malate <=> Fumarate. (S)-Malate <=> Fumarate + H2O (R01082, EC 4.2.1.2). Catalysed by fumarate hydratase, class I: SL103_30525; fumarate hydratase, class II: aspA (SL103_30560).
6. Fumarate <=> Succinate. Quinone + Succinate <=> Hydroquinone + Fumarate (R02164, EC 1.3.5.1). Catalysed by succinate dehydrogenase flavoprotein subunit: sdhA (SL103_09045), SL103_30310, SL103_31375; succinate dehydrogenase iron-sulfur subunit: SL103_09040, SL103_30315, SL103_31380; succinate dehydrogenase cytochrome b subunit: SL103_09050, SL103_31365; succinate dehydrogenase membrane anchor subunit: SL103_31370.
7. Succinate <=> Succinyl-CoA. ATP + Succinate + CoA <=> ADP + Orthophosphate + Succinyl-CoA (R00405, EC 6.2.1.5). Catalysed by succinyl-CoA synthetase alpha subunit: SL103_31670; succinyl-CoA synthetase beta subunit: SL103_31675.
8. Succinyl-CoA <=> 2-Oxoglutarate. 2 Reduced ferredoxin + Succinyl-CoA + CO2 + 2 H+ <=> 2 Oxidized ferredoxin + 2-Oxoglutarate + CoA (R01197, EC 1.2.7.11, 1.2.7.3). Catalysed by 2-oxoglutarate/2-oxoacid ferredoxin oxidoreductase subunit alpha: SL103_01975; 2-oxoglutarate/2-oxoacid ferredoxin oxidoreductase subunit beta: SL103_01970.
9. 2-Oxoglutarate <=> Isocitrate. Isocitrate + NADP+ <=> 2-Oxoglutarate + CO2 + NADPH + H+ (R00267, EC 1.1.1.42). Catalysed by isocitrate dehydrogenase: SL103_12440.
10. Isocitrate <=> cis-Aconitate. Isocitrate <=> cis-Aconitate + H2O (R01900, EC 4.2.1.3). Catalysed by aconitate hydratase A / 2-methylisocitrate dehydratase: SL103_26240.
11. cis-Aconitate <=> Citrate. Citrate <=> cis-Aconitate + H2O (R01325, EC 4.2.1.3). Catalysed by aconitate hydratase A / 2-methylisocitrate dehydratase: SL103_26240.
12. Citrate <=> (3S)-Citryl-CoA. Reaction R01322.
13. (3S)-Citryl-CoA <=> Oxaloacetate + Acetyl-CoA. Reaction R00354.

## Reaction sequence 7 (genes listed for only part of it)
1. CO2 + D-Ribulose 1,5-bisphosphate <=> 3-Phospho-D-glycerate. Reaction R00024.
2. 3-Phospho-D-glycerate <=> 3-Phospho-D-glyceroyl phosphate. ATP + 3-Phospho-D-glycerate <=> ADP + 3-Phospho-D-glyceroyl phosphate (R01512, EC 2.7.2.3). Catalysed by phosphoglycerate kinase: SL103_09560.
3. 3-Phospho-D-glyceroyl phosphate <=> D-Glyceraldehyde 3-phosphate. D-Glyceraldehyde 3-phosphate + Orthophosphate + NAD+ <=> 3-Phospho-D-glyceroyl phosphate + NADH + H+ (R01061, EC 1.2.1.12). Catalysed by glyceraldehyde 3-phosphate dehydrogenase (phosphorylating): SL103_09555, SL103_26640.
4. D-Glyceraldehyde 3-phosphate <=> Glycerone phosphate (R01015, EC 5.3.1.1). Catalysed by triosephosphate isomerase (TIM): SL103_09565.
5. D-Glyceraldehyde 3-phosphate + Glycerone phosphate <=> D-Fructose 1,6-bisphosphate. D-Fructose 1,6-bisphosphate <=> Glycerone phosphate + D-Glyceraldehyde 3-phosphate (R01068, EC 4.1.2.13). Catalysed by fructose-bisphosphate aldolase, class II: SL103_01075, SL103_23845.
6. D-Fructose 1,6-bisphosphate <=> D-Fructose 6-phosphate. D-Fructose 1,6-bisphosphate + H2O <=> D-Fructose 6-phosphate + Orthophosphate (R00762, EC 3.1.3.11). Catalysed by fructose-1,6-bisphosphatase II: SL103_30510.
7. D-Fructose 6-phosphate + D-Glyceraldehyde 3-phosphate <=> D-Erythrose 4-phosphate + D-Xylulose 5-phosphate. Reaction R01067 (SL103_03085, SL103_03090, SL103_09605, SL103_23485), as in step 8 of reaction sequence 1.
8. D-Erythrose 4-phosphate + Glycerone phosphate <=> Sedoheptulose 1,7-bisphosphate. Sedoheptulose 1,7-bisphosphate <=> Glycerone phosphate + D-Erythrose 4-phosphate (R01829, EC 4.1.2.13). Catalysed by fructose-bisphosphate aldolase, class II: SL103_01075, SL103_23845.
9. From the product of step 7: D-Erythrose 4-phosphate + D-Fructose 6-phosphate <=> Sedoheptulose 7-phosphate + D-Glyceraldehyde 3-phosphate. Reaction R08575 (SL103_09600), as in step 7 of reaction sequence 1.
10. From the product of step 8: Sedoheptulose 1,7-bisphosphate <=> Sedoheptulose 7-phosphate. Reaction R01845.
11. Sedoheptulose 7-phosphate + D-Glyceraldehyde 3-phosphate <=> D-Ribose 5-phosphate + D-Xylulose 5-phosphate. Reaction R01641 (SL103_03085, SL103_03090, SL103_09605, SL103_23485), as in step 6 of reaction sequence 1.
12. D-Ribose 5-phosphate <=> D-Ribulose 5-phosphate. Reaction R01056 (SL103_05945), as in step 5 of reaction sequence 1.
13. From the product of step 11: D-Xylulose 5-phosphate <=> D-Ribulose 5-phosphate. Reaction R01529 (SL103_12215), as in step 4 of reaction sequence 1.
14. D-Ribulose 5-phosphate <=> D-Ribulose 1,5-bisphosphate. Reaction R01523.

## Reaction sequence 8 (genes listed for only part of it)
1. Oxaloacetate + Acetyl-CoA <=> Citrate. Citrate + CoA <=> Acetyl-CoA + H2O + Oxaloacetate (R00351, EC 2.3.3.1). Catalysed by citrate synthase: SL103_05540, SL103_26940, SL103_31960.
2. Citrate <=> cis-Aconitate. Reaction R01325 (SL103_26240), as in step 11 of reaction sequence 6.
3. cis-Aconitate <=> Isocitrate. Reaction R01900 (SL103_26240), as in step 10 of reaction sequence 6.
4. Isocitrate <=> Oxalosuccinate. Isocitrate + NADP+ <=> Oxalosuccinate + NADPH + H+ (R01899, EC 1.1.1.42). Catalysed by isocitrate dehydrogenase: SL103_12440.
5. Oxalosuccinate <=> 2-Oxoglutarate. Oxalosuccinate <=> 2-Oxoglutarate + CO2 (R00268, EC 1.1.1.42). Catalysed by isocitrate dehydrogenase: SL103_12440.
6. 2-Oxoglutarate <=> L-Glutamate. L-Glutamate + NADP+ + H2O <=> 2-Oxoglutarate + Ammonia + NADPH + H+ (R00248, EC 1.4.1.13, 1.4.1.3, 1.4.1.4). Catalysed by glutamate dehydrogenase (NAD(P)+): SL103_18455; glutamate dehydrogenase (NADP+): SL103_28435; glutamate synthase (NADPH) large chain: SL103_09155; glutamate synthase (NADPH) small chain: gltD (SL103_09160), gltD (SL103_34295).
7. L-Glutamate <=> L-threo-3-Methylaspartate. L-threo-3-Methylaspartate <=> L-Glutamate (R00262, EC 5.4.99.1). Catalysed by methylaspartate mutase sigma subunit: SL103_12535; methylaspartate mutase epsilon subunit: SL103_12540.
8. L-threo-3-Methylaspartate <=> Mesaconate. Reaction R03696.
9. Mesaconate <=> 2-Methylfumaryl-CoA. Reaction R10904.
10. 2-Methylfumaryl-CoA <=> L-erythro-3-Methylmalyl-CoA. Reaction R05076.
11. L-erythro-3-Methylmalyl-CoA <=> Glyoxylate. Propanoyl-CoA + Glyoxylate <=> L-erythro-3-Methylmalyl-CoA (R00934, EC 4.1.3.24). Catalysed by malyl-CoA/(S)-citramalyl-CoA lyase: SL103_17980.
12. Glyoxylate + Acetyl-CoA <=> L-Malyl-CoA. L-Malyl-CoA <=> Acetyl-CoA + Glyoxylate (R00473, EC 4.1.3.24). Catalysed by malyl-CoA/(S)-citramalyl-CoA lyase: SL103_17980.
13. L-Malyl-CoA <=> (S)-Malate. Reaction R10612.
14. (S)-Malate <=> Oxaloacetate. Reaction R00342 (SL103_31600), as in step 2 of reaction sequence 5.

## Reaction sequence 9 (genes listed for only part of it)
1. L-Lysine <=> 5-Aminopentanamide. L-Lysine + Oxygen <=> 5-Aminopentanamide + CO2 + H2O (R00449, EC 1.13.12.2). Catalysed by lysine 2-monooxygenase: SL103_12270.
2. 5-Aminopentanamide <=> 5-Aminopentanoate. 5-Aminopentanamide + H2O <=> 5-Aminopentanoate + Ammonia (R02273, EC 3.5.1.30). Catalysed by 5-aminopentanamidase: SL103_12265.
3. 5-Aminopentanoate <=> 5-Oxopentanoate. 5-Aminopentanoate + 2-Oxoglutarate <=> 5-Oxopentanoate + L-Glutamate (R02274, EC 2.6.1.48). Catalysed by 4-aminobutyrate aminotransferase / (S)-3-amino-2-methylpropionate transaminase / 5-aminovalerate transaminase: SL103_27650.
4. 5-Oxopentanoate <=> Glutarate. 5-Oxopentanoate + NAD+ + H2O <=> Glutarate + NADH + H+ (R02401, EC 1.2.1.20). Catalysed by succinate-semialdehyde dehydrogenase / glutarate-semialdehyde dehydrogenase: SL103_23350, gabD2 (SL103_31835).
5. Glutarate + 2-Oxoglutarate <=> (S)-2-Hydroxyglutarate + Succinate. Reaction R12216.
6. (S)-2-Hydroxyglutarate <=> 2-Oxoglutarate. (S)-2-Hydroxyglutarate + Quinone <=> 2-Oxoglutarate + Hydroquinone (R12217, EC 1.1.5.13). Catalysed by (S)-2-hydroxyglutarate dehydrogenase: SL103_01385.
7. From the product of step 4: Glutarate <=> Glutaryl-CoA. Reaction R13035.
8. Glutaryl-CoA <=> Crotonoyl-CoA. Glutaryl-CoA + Electron-transferring flavoprotein <=> Crotonoyl-CoA + Reduced electron-transferring flavoprotein + CO2 (R02488, EC 1.3.8.6). Catalysed by glutaryl-CoA dehydrogenase: SL103_10520.
9. Crotonoyl-CoA <=> (S)-3-Hydroxybutanoyl-CoA. (S)-3-Hydroxybutanoyl-CoA <=> Crotonoyl-CoA + H2O (R03026, EC 4.2.1.17). Catalysed by enoyl-CoA hydratase: SL103_28665; 3-hydroxyacyl-CoA dehydrogenase / enoyl-CoA hydratase / 3-hydroxybutyryl-CoA epimerase: SL103_23785.
10. (S)-3-Hydroxybutanoyl-CoA <=> Acetoacetyl-CoA. (S)-3-Hydroxybutanoyl-CoA + NAD+ <=> Acetoacetyl-CoA + NADH + H+ (R01975, EC 1.1.1.35). Catalysed by 3-hydroxyacyl-CoA dehydrogenase / enoyl-CoA hydratase / 3-hydroxybutyryl-CoA epimerase: SL103_23785.
11. Acetoacetyl-CoA <=> Acetyl-CoA. 2 Acetyl-CoA <=> CoA + Acetoacetyl-CoA (R00238, EC 2.3.1.16, 2.3.1.9). Catalysed by acetyl-CoA C-acetyltransferase: SL103_03885, SL103_07530, SL103_13425, SL103_15010, SL103_22275, SL103_23790, SL103_28945; acetyl-CoA acyltransferase: SL103_07530, SL103_15010, SL103_07640, SL103_26170.

## Reaction sequence 10 (genes listed for only part of it)
1. Phenylacetic acid <=> Phenylacetyl-CoA. ATP + Phenylacetic acid + CoA <=> AMP + Diphosphate + Phenylacetyl-CoA (R02539, EC 6.2.1.30). Catalysed by phenylacetate-CoA ligase: SL103_13390.
2. Phenylacetyl-CoA <=> 2-(1,2-Epoxy-1,2-dihydrophenyl)acetyl-CoA. Phenylacetyl-CoA + Oxygen + NADPH + H+ <=> 2-(1,2-Epoxy-1,2-dihydrophenyl)acetyl-CoA + H2O + NADP+ (R09838, EC 1.14.13.149). Catalysed by ring-1,2-phenylacetyl-CoA epoxidase subunit PaaA: SL103_00225; ring-1,2-phenylacetyl-CoA epoxidase subunit PaaB: SL103_00220; ring-1,2-phenylacetyl-CoA epoxidase subunit PaaC: SL103_00215; ring-1,2-phenylacetyl-CoA epoxidase subunit PaaD: SL103_00210; ring-1,2-phenylacetyl-CoA epoxidase subunit PaaE: SL103_00205.
3. 2-(1,2-Epoxy-1,2-dihydrophenyl)acetyl-CoA <=> 2-Oxepin-2(3H)-ylideneacetyl-CoA (R09837, EC 5.3.3.18). Catalysed by 2-(1,2-epoxy-1,2-dihydrophenyl)acetyl-CoA isomerase: SL103_02635, SL103_30120.
4. 2-Oxepin-2(3H)-ylideneacetyl-CoA <=> 3-Oxo-5,6-dehydrosuberyl-CoA semialdehyde. Reaction R09836.
5. 3-Oxo-5,6-dehydrosuberyl-CoA semialdehyde <=> 3-Oxo-5,6-dehydrosuberyl-CoA. Reaction R09820.
6. 3-Oxo-5,6-dehydrosuberyl-CoA <=> 5-Carboxy-2-pentenoyl-CoA. 3-Oxo-5,6-dehydrosuberyl-CoA + CoA <=> 5-Carboxy-2-pentenoyl-CoA + Acetyl-CoA (R09839, EC 2.3.1.223). Catalysed by 2-(1,2-epoxy-1,2-dihydrophenyl)acetyl-CoA isomerase: SL103_02635, SL103_30120.
7. 5-Carboxy-2-pentenoyl-CoA <=> (3S)-3-Hydroxyadipyl-CoA. 5-Carboxy-2-pentenoyl-CoA + H2O <=> (3S)-3-Hydroxyadipyl-CoA (R06942, EC 4.2.1.17). Catalysed by enoyl-CoA hydratase: SL103_28665; 3-hydroxyacyl-CoA dehydrogenase / enoyl-CoA hydratase / 3-hydroxybutyryl-CoA epimerase: SL103_23785.
8. (3S)-3-Hydroxyadipyl-CoA <=> 3-Oxoadipyl-CoA. (3S)-3-Hydroxyadipyl-CoA + NAD+ <=> 3-Oxoadipyl-CoA + NADH + H+ (R06941, EC 1.1.1.157, 1.1.1.35). Catalysed by 3-hydroxybutyryl-CoA dehydrogenase: SL103_00250, SL103_11550, SL103_24350, SL103_29015; 3-hydroxyacyl-CoA dehydrogenase / enoyl-CoA hydratase / 3-hydroxybutyryl-CoA epimerase: SL103_23785.
9. 3-Oxoadipyl-CoA <=> Succinyl-CoA. Succinyl-CoA + Acetyl-CoA <=> CoA + 3-Oxoadipyl-CoA (R00829, EC 2.3.1.16). Catalysed by acetyl-CoA acyltransferase: SL103_07530, SL103_15010, SL103_07640, SL103_26170.

## Reaction sequence 11 (genes listed for only part of it)
1. Glycine <=> L-Serine. 5,10-Methylenetetrahydrofolate + Glycine + H2O <=> Tetrahydrofolate + L-Serine (R00945, EC 2.1.2.1). Catalysed by glycine hydroxymethyltransferase: SL103_28565, SL103_29110, glyA (SL103_31480).
2. L-Serine <=> Hydroxypyruvate. Reaction R00588.
3. Hydroxypyruvate <=> D-Glycerate. Reaction R01388.
4. D-Glycerate <=> 2-Phospho-D-glycerate. D-Glycerate + ATP <=> 2-Phospho-D-glycerate + ADP (R08572, EC 2.7.1.165). Catalysed by glycerate 2-kinase: SL103_24395.
5. 2-Phospho-D-glycerate <=> Phosphoenolpyruvate. 2-Phospho-D-glycerate <=> Phosphoenolpyruvate + H2O (R00658, EC 4.2.1.11). Catalysed by enolase 1/2/3: SL103_03800.
6. Phosphoenolpyruvate <=> Oxaloacetate. Reaction R00345 (SL103_03650), as in step 1 of reaction sequence 5.
7. Oxaloacetate <=> (S)-Malate. Reaction R00342 (SL103_31600), as in step 2 of reaction sequence 5.
8. (S)-Malate <=> L-Malyl-CoA. Reaction R01256.
9. L-Malyl-CoA <=> Glyoxylate. Reaction R00473 (SL103_17980), as in step 12 of reaction sequence 8.
10. Glyoxylate <=> Glycine. Reaction R00588.

## Reaction sequence 12
1. 5-Amino-6-(1-D-ribitylamino)uracil <=> 5-Amino-5-(4-hydroxybenzyl)-6-(D-ribitylimino)-5,6-dihydrouracil. 5-Amino-6-(1-D-ribitylamino)uracil + L-Tyrosine + S-Adenosyl-L-methionine <=> 5-Amino-5-(4-hydroxybenzyl)-6-(D-ribitylimino)-5,6-dihydrouracil + Iminoglycine + L-Methionine + 5'-Deoxyadenosine (R12161, EC 2.5.1.147). Catalysed by FO synthase: fbiC (SL103_02830).
2. 5-Amino-5-(4-hydroxybenzyl)-6-(D-ribitylimino)-5,6-dihydrouracil <=> 7,8-Didemethyl-8-hydroxy-5-deazariboflavin. 5-Amino-5-(4-hydroxybenzyl)-6-(D-ribitylimino)-5,6-dihydrouracil + S-Adenosyl-L-methionine <=> 7,8-Didemethyl-8-hydroxy-5-deazariboflavin + Ammonia + L-Methionine + 5'-Deoxyadenosine (R12162, EC 4.3.1.32). Catalysed by FO synthase: fbiC.
3. New starting compound: (2S)-2-Phospholactate <=> (2S)-Lactyl-2-diphospho-5'-guanosine. (2S)-2-Phospholactate + GTP <=> (2S)-Lactyl-2-diphospho-5'-guanosine + Diphosphate (R09397, EC 2.7.7.68). Catalysed by 2-phospho-L-lactate/phosphoenolpyruvate guanylyltransferase: SL103_28060.
4. (2S)-Lactyl-2-diphospho-5'-guanosine + 7,8-Didemethyl-8-hydroxy-5-deazariboflavin <=> Coenzyme F420-0. 7,8-Didemethyl-8-hydroxy-5-deazariboflavin + (2S)-Lactyl-2-diphospho-5'-guanosine <=> Coenzyme F420-0 + GMP (R09398, EC 2.7.8.28). Catalysed by LPPG:FO 2-phospho-L-lactate transferase: SL103_04170.
5. Coenzyme F420-0 <=> Coenzyme F420-1. Coenzyme F420-0 + GTP + L-Glutamate <=> Coenzyme F420-1 + GDP + Orthophosphate (R09399, EC 6.3.2.31). Catalysed by dehydro coenzyme F420 reductase / coenzyme F420-0:L-glutamate ligase / coenzyme F420-1:gamma-L-glutamate ligase: SL103_04165.
6. Coenzyme F420-1 <=> Coenzyme F420. Coenzyme F420-1 + GTP + L-Glutamate <=> Coenzyme F420 + GDP + Orthophosphate (R09400, EC 6.3.2.34). Catalysed by dehydro coenzyme F420 reductase / coenzyme F420-0:L-glutamate ligase / coenzyme F420-1:gamma-L-glutamate ligase: SL103_04165.

## Reaction sequence 13 (genes listed for only part of it)
1. D-Gluconic acid <=> 2-Dehydro-3-deoxy-D-gluconate. Reaction R01538.
2. 2-Dehydro-3-deoxy-D-gluconate <=> 2-Dehydro-3-deoxy-6-phospho-D-gluconate. ATP + 2-Dehydro-3-deoxy-D-gluconate <=> ADP + 2-Dehydro-3-deoxy-6-phospho-D-gluconate (R01541, EC 2.7.1.45). Catalysed by 2-dehydro-3-deoxygluconokinase: SL103_07110, SL103_30785.
3. 2-Dehydro-3-deoxy-6-phospho-D-gluconate <=> D-Glyceraldehyde 3-phosphate + Pyruvate (R05605, EC 4.1.2.14). Catalysed by 2-dehydro-3-deoxyphosphogluconate aldolase / (4S)-4-hydroxy-2-oxoglutarate aldolase: SL103_07115, SL103_07720, SL103_25065.
4. D-Glyceraldehyde 3-phosphate <=> 3-Phospho-D-glyceroyl phosphate. Reaction R01061 (SL103_09555, SL103_26640), as in step 3 of reaction sequence 7.
5. 3-Phospho-D-glyceroyl phosphate <=> 3-Phospho-D-glycerate. Reaction R01512 (SL103_09560), as in step 2 of reaction sequence 7.

## Further reactions
  Acetyl-CoA <=> Malonyl-CoA. ATP + Acetyl-CoA + HCO3- <=> ADP + Orthophosphate + Malonyl-CoA (R00742, EC 6.4.1.2). Catalysed by acetyl-CoA/propionyl-CoA/long-chain acyl-CoA carboxylase, biotin carboxylase, biotin carboxyl carrier protein: SL103_31085.
  3-Hydroxypropionyl-CoA <=> Propenoyl-CoA. 3-Hydroxypropionyl-CoA <=> Propenoyl-CoA + H2O (R03045, EC 4.2.1.17). Catalysed by enoyl-CoA hydratase: SL103_28665; 3-hydroxyacyl-CoA dehydrogenase / enoyl-CoA hydratase / 3-hydroxybutyryl-CoA epimerase: SL103_23785.
  Propanoyl-CoA <=> (S)-Methylmalonyl-CoA. ATP + Propanoyl-CoA + HCO3- <=> ADP + Orthophosphate + (S)-Methylmalonyl-CoA (R01859, EC 6.4.1.3). Catalysed by acetyl-CoA/propionyl-CoA/long-chain acyl-CoA carboxylase, biotin carboxylase, biotin carboxyl carrier protein: SL103_31085; propionyl-CoA/long-chain acyl-CoA carboxylase carboxyl transferase subunit: SL103_31035; acyl-CoA carboxylase epsilon subunit: SL103_31040.
  (S)-Methylmalonyl-CoA <=> (R)-Methylmalonyl-CoA. (R)-Methylmalonyl-CoA <=> (S)-Methylmalonyl-CoA (R02765, EC 5.1.99.1). Catalysed by methylmalonyl-CoA/ethylmalonyl-CoA epimerase: SL103_28950.
  (R)-Methylmalonyl-CoA <=> Succinyl-CoA (R00833, EC 5.4.99.2). Catalysed by methylmalonyl-CoA mutase: SL103_23940, SL103_23945; methylmalonyl-CoA mutase, N-terminal domain: SL103_31335.
  (3S)-Citramalyl-CoA <=> Acetyl-CoA + Pyruvate (R00237, EC 4.1.3.25). Catalysed by malyl-CoA/(S)-citramalyl-CoA lyase: SL103_17980.
  2-Hydroxymuconate <=> gamma-Oxalocrotonate (R03966, EC 5.3.2.6). Catalysed by 4-oxalocrotonate tautomerase: SL103_25330.
  2-Hydroxy-2,4-pentadienoate <=> 4-Hydroxy-2-oxopentanoate. 2-Hydroxy-2,4-pentadienoate + H2O <=> 4-Hydroxy-2-oxopentanoate (R02601, EC 4.2.1.80). Catalysed by 2-keto-4-pentenoate hydratase: SL103_24895.
  4-Hydroxy-2-oxopentanoate <=> Pyruvate + Acetaldehyde. Acetaldehyde + Pyruvate <=> 4-Hydroxy-2-oxopentanoate (R00750, EC 4.1.3.39). Catalysed by 4-hydroxy 2-oxovalerate aldolase: SL103_24885.
  Acetaldehyde <=> Acetyl-CoA. Acetaldehyde + CoA + NAD+ <=> Acetyl-CoA + NADH + H+ (R00228, EC 1.2.1.10). Catalysed by acetaldehyde dehydrogenase: SL103_24890.
  2-Hydroxy-5-methyl-cis,cis-muconate <=> 2-Oxo-5-methyl-cis-muconate (R05389, EC 5.3.2.6). Catalysed by 4-oxalocrotonate tautomerase: SL103_25330.
  (2S)-Ethylmalonyl-CoA <=> (2R)-Ethylmalonyl-CoA (R09979, EC 5.1.99.1). Catalysed by methylmalonyl-CoA/ethylmalonyl-CoA epimerase: SL103_28950.
  (2R)-Ethylmalonyl-CoA <=> (2S)-Methylsuccinyl-CoA (R09292, EC 5.4.99.63). Catalysed by ethylmalonyl-CoA mutase: SL103_24365.
  L-Lysine <=> D-Lysine (R00460, EC 5.1.1.10). Catalysed by amino-acid racemase: SL103_17765.
  L-2-Aminoadipate 6-semialdehyde <=> L-2-Aminoadipate (R13037). Catalysed by L-aminoadipate-semialdehyde dehydrogenase: SL103_13115.
  trans-Cinnamate <=> cis-3-(3-Carboxyethenyl)-3,5-cyclohexadiene-1,2-diol. trans-Cinnamate + Oxygen + NADH + H+ <=> cis-3-(3-Carboxyethenyl)-3,5-cyclohexadiene-1,2-diol + NAD+ (R06783, EC 1.14.12.19). Catalysed by 3-phenylpropionate/trans-cinnamate dioxygenase ferredoxin reductase component: SL103_06765, SL103_08730; 3-phenylpropionate/trans-cinnamate dioxygenase ferredoxin component: SL103_09655, SL103_13615, SL103_14810.
  Acetate <=> Acetyl-CoA. ATP + Acetate + CoA <=> AMP + Diphosphate + Acetyl-CoA (R00235, EC 6.2.1.1). Catalysed by acetyl-CoA synthetase: SL103_17075, SL103_33735.
  10-Formyltetrahydrofolate <=> 5,10-Methenyltetrahydrofolate. 5,10-Methenyltetrahydrofolate + H2O <=> 10-Formyltetrahydrofolate + H+ (R01655, EC 3.5.4.9). Catalysed by methylenetetrahydrofolate dehydrogenase (NADP+) / methenyltetrahydrofolate cyclohydrolase: SL103_14800, SL103_31630.
  5,10-Methenyltetrahydrofolate <=> 5,10-Methylenetetrahydrofolate. 5,10-Methylenetetrahydrofolate + NADP+ <=> 5,10-Methenyltetrahydrofolate + NADPH (R01220, EC 1.5.1.5). Catalysed by methylenetetrahydrofolate dehydrogenase (NADP+) / methenyltetrahydrofolate cyclohydrolase: SL103_14800, SL103_31630.
  5,10-Methylenetetrahydrofolate <=> 5-Methyltetrahydrofolate. 5-Methyltetrahydrofolate + NAD+ <=> 5,10-Methylenetetrahydrofolate + NADH + H+ (R07168, EC 1.5.1.54). Catalysed by methylenetetrahydrofolate reductase (NADH): SL103_08745.
  Maleic acid <=> Fumarate (R01087, EC 5.2.1.1). Catalysed by maleate isomerase: SL103_05215.
  (2R)-3-Sulfolactate <=> 3-Sulfopyruvate. (2R)-3-Sulfolactate + NAD+ <=> 3-Sulfopyruvate + NADH + H+ (R07136, EC 1.1.1.37). Catalysed by malate dehydrogenase: SL103_31600.
  D-Galactonate <=> 2-Dehydro-3-deoxy-D-galactonate. D-Galactonate <=> 2-Dehydro-3-deoxy-D-galactonate + H2O (R03033, EC 4.2.1.6). Catalysed by galactonate dehydratase: SL103_07120, SL103_16285.
  5-Carboxymethyl-2-hydroxymuconate <=> 5-Carboxy-2-oxohept-3-enedioate (R04379, EC 5.3.3.10). Catalysed by 5-carboxymethyl-2-hydroxymuconate isomerase: SL103_17970.
  3-Oxopropanoate <=> Acetyl-CoA. 3-Oxopropanoate + CoA + NAD+ <=> Acetyl-CoA + CO2 + NADH + H+ (R00705, EC 1.2.1.18, 1.2.1.27). Catalysed by malonate-semialdehyde dehydrogenase (acetylating) / methylmalonate-semialdehyde dehydrogenase: SL103_05615.
  3-Oxopropanoate <=> Acetyl-CoA. 3-Oxopropanoate + CoA + NADP+ <=> Acetyl-CoA + CO2 + NADPH + H+ (R00706, EC 1.2.1.18). Catalysed by malonate-semialdehyde dehydrogenase (acetylating) / methylmalonate-semialdehyde dehydrogenase: SL103_05615.
  D-Fructose 6-phosphate <=> D-Fructose 1,6-bisphosphate. ATP + D-Fructose 6-phosphate <=> ADP + D-Fructose 1,6-bisphosphate (R00756, EC 2.7.1.11). Catalysed by ATP-dependent phosphofructokinase / diphosphate-dependent phosphofructokinase: SL103_08670, SL103_20635, SL103_28805.
  2-Oxo-2,3-dihydrofuran-5-acetate <=> 3-Oxoadipate. 2-Oxo-2,3-dihydrofuran-5-acetate + H2O <=> 3-Oxoadipate (R02991, EC 3.1.1.24). Catalysed by 3-oxoadipate enol-lactonase / 4-carboxymuconolactone decarboxylase: SL103_24635, SL103_25670.
  Nitrite <=> Ammonia. Ammonia + 3 NAD+ + 2 H2O <=> Nitrite + 3 NADH + 3 H+ (R00787, EC 1.7.1.15). Catalysed by nitrite reductase (NADH) large subunit: SL103_06650; nitrite reductase (NADH) small subunit: SL103_06645.
  Thiosulfate <=> Tetrathionate. 2 Thiosulfate + Decylubiquinone <=> Tetrathionate + Decylubiquinol (R07177, EC 1.8.5.2). Catalysed by thiosulfate dehydrogenase (quinone) large subunit: SL103_31785, SL103_33865.
  (Z)-But-2-ene-1,2,3-tricarboxylate <=> (2S,3R)-3-Hydroxybutane-1,2,3-tricarboxylate. (2S,3R)-3-Hydroxybutane-1,2,3-tricarboxylate <=> (Z)-But-2-ene-1,2,3-tricarboxylate + H2O (R04425, EC 4.2.1.99). Catalysed by aconitate hydratase A / 2-methylisocitrate dehydratase: SL103_26240.
  Acetaldehyde <=> Acetate. Acetaldehyde + NAD+ + H2O <=> Acetate + NADH + H+ (R00710, EC 1.2.1.3). Catalysed by aldehyde dehydrogenase (NAD+): SL103_07570, SL103_10820, SL103_31135, SL103_33470.
  Acetate <=> Acetyl-CoA. ATP + Acetate + CoA <=> ADP + Acetyl-CoA + Orthophosphate (R00229, EC 6.2.1.13). Catalysed by acetate---CoA ligase (ADP-forming): SL103_02640, SL103_18450.
  Acetaldehyde <=> Acetate. Acetaldehyde + NADP+ + H2O <=> Acetate + NADPH + H+ (R00711, EC 1.2.1.-). Catalysed by aldehyde dehydrogenase: SL103_21545.
  Glycolate <=> Glyoxylate. Glycolate + Oxygen <=> Glyoxylate + Hydrogen peroxide (R00475, EC 1.1.3.15). Catalysed by glycolate dehydrogenase FAD-linked subunit: SL103_04685.
  Glycolate <=> Glyoxylate. Glycolate + Acceptor <=> Glyoxylate + Reduced acceptor (R00476, EC 1.1.99.14). Catalysed by glycolate dehydrogenase FAD-linked subunit: SL103_04685.
  Fumarate + Acetoacetate <=> 4-Fumarylacetoacetate. Acetoacetate + Fumarate <=> 4-Fumarylacetoacetate + H2O (R01364, EC 3.7.1.2). Catalysed by fumarylacetoacetase: SL103_01925.
  (S)-Malate <=> Glyoxylate. (S)-Malate + CoA <=> Acetyl-CoA + H2O + Glyoxylate (R00472, EC 2.3.3.9). Catalysed by malate synthase: SL103_25150.
  Pyruvate <=> Phosphoenolpyruvate. ATP + Pyruvate <=> ADP + Phosphoenolpyruvate (R00200, EC 2.7.1.40). Catalysed by pyruvate kinase: SL103_09265, SL103_28820.
  Phosphoenolpyruvate <=> Enolpyruvoyl-2-diphospho-5'-guanosine. Phosphoenolpyruvate + GTP <=> Enolpyruvoyl-2-diphospho-5'-guanosine + Diphosphate (R12646, EC 2.7.7.105). Catalysed by 2-phospho-L-lactate/phosphoenolpyruvate guanylyltransferase: SL103_28060.
  Enolpyruvoyl-2-diphospho-5'-guanosine + 7,8-Didemethyl-8-hydroxy-5-deazariboflavin <=> Dehydro coenzyme F420-0. Enolpyruvoyl-2-diphospho-5'-guanosine + 7,8-Didemethyl-8-hydroxy-5-deazariboflavin <=> GMP + Dehydro coenzyme F420-0 (R12648, EC 2.7.8.28). Catalysed by LPPG:FO 2-phospho-L-lactate transferase: SL103_04170.
  Dehydro coenzyme F420-0 <=> Coenzyme F420-0. Coenzyme F420-0 + FMN <=> Dehydro coenzyme F420-0 + Reduced FMN (R12720, EC 1.3.8.17). Catalysed by dehydro coenzyme F420 reductase / coenzyme F420-0:L-glutamate ligase / coenzyme F420-1:gamma-L-glutamate ligase: SL103_04165.
  Pyruvate <=> Acetyl-CoA. Pyruvate + CoA + NAD+ <=> Acetyl-CoA + CO2 + NADH + H+ (R00209, EC 1.2.1.104). Catalysed by pyruvate dehydrogenase E1 component: SL103_07045, SL103_08365; dihydrolipoyl dehydrogenase: SL103_08380; pyruvate dehydrogenase E2 component (dihydrolipoyllysine-residue acetyltransferase): SL103_08375.

The pathway described above: Microbial metabolism in diverse environments - Streptomyces lydicus 103
KEGG pathway slc01120
Class: Pathway map
